Histidine metabolism in an organism or community that the file does not name
Subsystem of GCF_051065075.1 (pascalaldo/bigg_models_data), a genome-scale metabolic model of an organism or community that the file does not name. It holds 11 reactions and 13 genes.
The model file names no subsystems; reactions are grouped by the subsystem or pathway that their identifiers have in BiGG, VMH, KEGG or MetaCyc, so a group may be only a fragment of its pathway.

- Allantoate + H2O <=> (-)-Ureidoglycolate + Urea in the cytosol. Allantoate amidinohydrolase  reversible (EC 3.5.3.4), no gene assigned.
- ATP + Alpha-D-Ribose 5-phosphate <=> AMP + H+ + 5-Phospho-alpha-D-ribose 1-diphosphate in the cytosol. Phosphoribosylpyrophosphate synthetase (EC 2.7.6.1), encoded by CLOINNGCF_051065075_19680.
- ATP + 5-Phospho-alpha-D-ribose 1-diphosphate => Diphosphate + 1-(5-Phosphoribosyl)-ATP in the cytosol. ATP phosphoribosyltransferase (EC 2.4.2.17), encoded by CLOINNGCF_051065075_14885.
- H2O + 1-(5-Phosphoribosyl)-ATP => H+ + Diphosphate + 1-(5-Phosphoribosyl)-AMP in the cytosol. Phosphoribosyl-ATP pyrophosphatase (EC 3.6.1.31), encoded by CLOINNGCF_051065075_14845.
- H2O + 1-(5-Phosphoribosyl)-AMP => 1-(5-Phosphoribosyl)-5-[(5-phosphoribosylamino)methylideneamino]imidazole-4-carboxamide in the cytosol. Phosphoribosyl-AMP cyclohydrolase (EC 3.5.4.19), encoded by CLOINNGCF_051065075_14845 or CLOINNGCF_051065075_14850.
- 1-(5-Phosphoribosyl)-5-[(5-phosphoribosylamino)methylideneamino]imidazole-4-carboxamide <=> 5-[(5-phospho-1-deoxyribulos-1-ylamino)methylideneamino]-1-(5-phosphoribosyl)imidazole-4-carboxamide in the cytosol. 1-(5-phosphoribosyl)-5-[(5-phosphoribosylamino)methylideneamino)imidazole-4-carboxamide isomerase (EC 5.3.1.16), encoded by CLOINNGCF_051065075_14860.
- L-Glutamine + 5-[(5-phospho-1-deoxyribulos-1-ylamino)methylideneamino]-1-(5-phosphoribosyl)imidazole-4-carboxamide => 5-Amino-1-(5-Phospho-D-ribosyl)imidazole-4-carboxamide + D-erythro-1-(Imidazol-4-yl)glycerol 3-phosphate + L-Glutamate + H+ in the cytosol. Imidazole-glycerol-3-phosphate synthase (EC 2.4.2.-, 4.1.3.-), encoded by CLOINNGCF_051065075_14855 or CLOINNGCF_051065075_14865 or (CLOINNGCF_051065075_14855 and CLOINNGCF_051065075_14865).
- D-erythro-1-(Imidazol-4-yl)glycerol 3-phosphate => H2O + 3-(Imidazol-4-yl)-2-oxopropyl phosphate in the cytosol. Imidazoleglycerol-phosphate dehydratase (EC 4.2.1.19), encoded by CLOINNGCF_051065075_14870.
- L-Glutamate + 3-(Imidazol-4-yl)-2-oxopropyl phosphate => 2-Oxoglutarate + L-Histidinol phosphate in the cytosol. Histidinol-phosphate transaminase (EC 2.6.1.9), encoded by CLOINNGCF_051065075_14875.
- H2O + L-Histidinol phosphate => L-Histidinol + Phosphate in the cytosol. Histidinol-phosphatase (EC 3.1.3.15), encoded by CLOINNGCF_051065075_02345 or CLOINNGCF_051065075_04445 or CLOINNGCF_051065075_11320 or CLOINNGCF_051065075_14870.
- H2O + L-Histidinol + 2 NAD+ => 3 H+ + L-Histidine + 2 NADH in the cytosol. Histidinol dehydrogenase (EC 1.1.1.23), encoded by CLOINNGCF_051065075_14880.

Genes: CLOINNGCF_051065075_14885, CLOINNGCF_051065075_14880, CLOINNGCF_051065075_02345, CLOINNGCF_051065075_04445, CLOINNGCF_051065075_11320, CLOINNGCF_051065075_14870, CLOINNGCF_051065075_14875, CLOINNGCF_051065075_14855, CLOINNGCF_051065075_14865, CLOINNGCF_051065075_14845, CLOINNGCF_051065075_14850, CLOINNGCF_051065075_14860, CLOINNGCF_051065075_19680